model (segrelab/GEM-mit1002): Thiamine metabolism
Organism: an organism or community that the file does not name
7 reactions and 4 genes.
The model file names no subsystems; reactions are grouped by the subsystem or pathway that their identifiers have in BiGG, VMH, KEGG or MetaCyc, so a group may be only a fragment of its pathway.

1. ATP:4-amino-5-hydroxymethyl-2-methylpyrimidine 5-phosphotransferase, EC 2.7.1.49
   ATP + Toxopyrimidine -> ADP + H+ + 4-Amino-5-phosphomethyl-2-methylpyrimidine  (cytosol)
   Genes: thiE [WP_049587570.1]
   Rhea 23099, 23097; KEGG R03471; MetaNetX MNXR100664

2. ATP:4-amino-2-methyl-5-phosphomethylpyrimidine phosphotransferase, EC 2.7.4.7
   ATP + H+ + 4-Amino-5-phosphomethyl-2-methylpyrimidine -> ADP + 4-Amino-2-methyl-5-diphosphomethylpyrimidine  (cytosol)
   Genes: thiE [WP_049587570.1]
   Rhea 19896, 19894; KEGG R04509; MetaNetX MNXR103045

3. thiamine-phosphate diphosphorylase, EC 2.5.1.3
   H+ + 4-Amino-2-methyl-5-diphosphomethylpyrimidine + 2-(2-Carboxy-4-methylthiazol-5-yl)ethyl phosphate -> CO2 + PPi + Thiamine phosphate  (cytosol)
   Genes: thiE [WP_049587570.1]
   Rhea 47849, 47851; KEGG R10712; MetaNetX MNXR114031

4. ATP:thiamin-phosphate phosphotransferase, EC 2.7.4.16
   ATP + H+ + Thiamine phosphate -> ADP + TPP  (cytosol)
   Genes: thiL [WP_014950086.1]
   Rhea 15914, 15916; KEGG R00617; MetaNetX MNXR104907

5. 1-Deoxy-D-xylulose-5-phosphate pyruvate-lyase (carboxylating), EC 2.2.1.7
   Pyruvate + H+ + Glyceraldehyde3-phosphate -> CO2 + 1-deoxy-D-xylulose5-phosphate  (cytosol)
   Genes: sqwH [WP_049586605.1]
   Rhea 12608, 12606; KEGG R05636; MetaNetX MNXR97831

6. thiC (gene name), EC 4.1.99.17
   S-Adenosyl-L-methionine + AIR -> Formate + L-Methionine + 2 H+ + CO + 4-Amino-5-phosphomethyl-2-methylpyrimidine + 5'-Deoxyadenosine  (cytosol)
   Genes: thiC [WP_049587572.1]
   KEGG R03472

7. thiazole tautomerase, EC 5.3.99.10
   (2R,5Z)-4-methyl-5-[2-(phosphonatooxy)ethylidene]-2,5-dihydro-1,3-thiazole-2-carboxylate -> 2-(2-Carboxy-4-methylthiazol-5-yl)ethyl phosphate  (cytosol)
   KEGG R09977